A KEGG organism pathway
Organism: Methylocaldum gracile subsp. desertum (Prokaryotes > Bacteria > other Gammaproteobacteria > Methylocaldum)
The steps and any description are KEGG's general ones. This genome's genes are matched to them by orthology.
Only part of this genome's gene assignments is listed here. (part 1 of 2)

[Reaction sequence 1 (genes listed for only part of it)]
(1) Pyruvate + Thiamin diphosphate => 2-(alpha-Hydroxyethyl)thiamine diphosphate. Pyruvate + Thiamin diphosphate <=> 2-(alpha-Hydroxyethyl)thiamine diphosphate + CO2 (R00014, EC 2.2.1.6). Catalysed by acetolactate synthase I/III small subunit: ilvN (ACR2R6_03840).
(2) 2-(alpha-Hydroxyethyl)thiamine diphosphate + Enzyme N6-(lipoyl)lysine => [Dihydrolipoyllysine-residue acetyltransferase] S-acetyldihydrolipoyllysine + Thiamin diphosphate. Reaction R03270.
(3) [Dihydrolipoyllysine-residue acetyltransferase] S-acetyldihydrolipoyllysine => Acetyl-CoA + Enzyme N6-(dihydrolipoyl)lysine. Reaction R02569.
- Alternative to steps 1-3: Pyruvate <=> Acetyl-CoA. Pyruvate + CoA + NAD+ <=> Acetyl-CoA + CO2 + NADH + H+ (R00209, EC 1.2.1.104). Catalysed by dihydrolipoyl dehydrogenase: lpdA (ACR2R6_12185). Alternatively: 2 Reduced ferredoxin + Acetyl-CoA + CO2 + 2 H+ <=> 2 Oxidized ferredoxin + Pyruvate + CoA (R01196, EC 1.2.7.1). Catalysed by pyruvate-ferredoxin/flavodoxin oxidoreductase: nifJ (ACR2R6_04870). Alternatively: Pyruvate + CoA + Oxidized flavodoxin <=> Acetyl-CoA + CO2 + Reduced flavodoxin (R10866, EC 1.2.8.1). Catalysed by pyruvate-ferredoxin/flavodoxin oxidoreductase: nifJ.
(4) Enzyme N6-(dihydrolipoyl)lysine <=> Enzyme N6-(lipoyl)lysine. Enzyme N6-(dihydrolipoyl)lysine + NAD+ <=> Enzyme N6-(lipoyl)lysine + NADH + H+ (R07618, EC 1.8.1.4). Catalysed by dihydrolipoyl dehydrogenase: lpdA.

[Reaction sequence 2 (genes listed for only part of it)]
(1) Oxaloacetate + Acetyl-CoA <=> Citrate. Reaction R00351.
(2) Citrate <=> Isocitrate. Citrate <=> cis-Aconitate + H2O (R01325, EC 4.2.1.3). Catalysed by aconitate hydratase 2 / 2-methylisocitrate dehydratase: acnB (ACR2R6_05965). Then: Isocitrate <=> cis-Aconitate + H2O (R01900, EC 4.2.1.3). Catalysed by aconitate hydratase 2 / 2-methylisocitrate dehydratase: acnB. Alternatively: Citrate <=> Isocitrate (R01324, EC 4.2.1.3). Catalysed by aconitate hydratase 2 / 2-methylisocitrate dehydratase: acnB.
(3) Isocitrate <=> 2-Oxoglutarate. Reaction R01899 then R00268 or R00267 or R00709.

[Reaction sequence 3 (genes listed for only part of it)]
(1) D-Ribulose 5-phosphate + Formaldehyde <=> D-arabino-Hex-3-ulose 6-phosphate (R05338, EC 4.1.2.43). Catalysed by 3-hexulose-6-phosphate synthase: hxlA (ACR2R6_06685).
(2) D-arabino-Hex-3-ulose 6-phosphate <=> D-Fructose 6-phosphate (R05339, EC 5.3.1.27). Catalysed by 6-phospho-3-hexuloisomerase: hxlB (ACR2R6_06680).
(3) D-Fructose 6-phosphate <=> D-Fructose 1,6-bisphosphate. Reaction R00756.
(4) D-Fructose 1,6-bisphosphate <=> D-Glyceraldehyde 3-phosphate. Reaction R01068.

[Reaction sequence 4]
(1) L-Glutamate <=> gamma-L-Glutamyl-L-cysteine. ATP + L-Glutamate + L-Cysteine <=> ADP + Orthophosphate + gamma-L-Glutamyl-L-cysteine (R00894, EC 6.3.2.2). Catalysed by glutamate---cysteine ligase: gshA (ACR2R6_11155).
(2) gamma-L-Glutamyl-L-cysteine <=> Glutathione. ATP + gamma-L-Glutamyl-L-cysteine + Glycine <=> ADP + Orthophosphate + Glutathione (R00497, EC 6.3.2.3). Catalysed by glutathione synthase: gshB (ACR2R6_18285).

[Reaction sequence 5 (genes listed for only part of it)]
(1) Nitrate <=> Nitrite. Reaction R00791 or R00794 or R00796 or R00798.
(2) Nitrite <=> Ammonia. Ammonia + 3 NAD+ + 2 H2O <=> Nitrite + 3 NADH + 3 H+ (R00787, EC 1.7.1.4). Catalysed by nitrite reductase [NAD(P)H] large subunit: nirB (ACR2R6_05810). Alternatively: Ammonia + 3 NADP+ + 2 H2O <=> Nitrite + 3 NADPH + 3 H+ (R00789, EC 1.7.1.4). Catalysed by nitrite reductase [NAD(P)H] large subunit: nirB.

[Reaction sequence 6 (genes listed for only part of it)]
(1) ADP <=> dADP. Reaction R02017.
(2) dADP <=> dATP. ATP + dADP <=> ADP + dATP (R01137, EC 2.7.4.6). Catalysed by nucleoside-diphosphate kinase: ndk (ACR2R6_20395).
(3) New starting compound: GDP <=> dGDP. Reaction R02019.
(4) dGDP <=> dGTP. ATP + dGDP <=> ADP + dGTP (R01857, EC 2.7.4.6). Catalysed by nucleoside-diphosphate kinase: ndk.
(5) New starting compound: CDP <=> dCDP. Reaction R02024.
(6) dCDP <=> dCTP. ATP + dCDP <=> ADP + dCTP (R02326, EC 2.7.4.6). Catalysed by nucleoside-diphosphate kinase: ndk.
(7) New starting compound: UDP <=> dUDP. Reaction R02018.
(8) dUDP <=> dUTP. ATP + dUDP <=> ADP + dUTP (R02331, EC 2.7.4.6). Catalysed by nucleoside-diphosphate kinase: ndk.

[Reaction sequence 7 (genes listed for only part of it)]
(1) Ammonia <=> L-Glutamine. ATP + L-Glutamate + Ammonia <=> ADP + Orthophosphate + L-Glutamine (R00253, EC 6.3.1.2). Catalysed by glutamine synthetase: glnA (ACR2R6_21660).
(2) L-Glutamine <=> Carbamoyl phosphate. 2 ATP + L-Glutamine + HCO3- + H2O <=> 2 ADP + Orthophosphate + L-Glutamate + Carbamoyl phosphate (R00575, EC 6.3.5.5). Catalysed by carbamoyl-phosphate synthase large subunit: carB (ACR2R6_09130).
(3) Carbamoyl phosphate <=> L-Citrulline. Carbamoyl phosphate + L-Ornithine <=> Orthophosphate + L-Citrulline (R01398, EC 2.1.3.3). Catalysed by ornithine carbamoyltransferase: argF (ACR2R6_15665).
(4) L-Citrulline <=> N-(L-Arginino)succinate. ATP + L-Citrulline + L-Aspartate <=> AMP + Diphosphate + N-(L-Arginino)succinate (R01954, EC 6.3.4.5). Catalysed by argininosuccinate synthase: ACR2R6_22080.
(5) N-(L-Arginino)succinate <=> L-Arginine. Reaction R01086.
(6) L-Arginine <=> CO2 + Ammonia. Reaction R13308.

[Reaction sequence 8 (genes listed for only part of it)]
(1) IMP <=> Xanthosine 5'-phosphate. Reaction R01130.
(2) Xanthosine 5'-phosphate <=> GMP. ATP + Xanthosine 5'-phosphate + Ammonia <=> AMP + Diphosphate + GMP (R01230, EC 6.3.5.2). Catalysed by GMP synthase (glutamine-hydrolysing): guaA (ACR2R6_14000). Alternatively: ATP + Xanthosine 5'-phosphate + L-Glutamine + H2O <=> AMP + Diphosphate + GMP + L-Glutamate (R01231, EC 6.3.5.2). Catalysed by GMP synthase (glutamine-hydrolysing): guaA.
(3) GMP <=> GDP. Reaction R00332.
(4) GDP <=> GTP. ATP + GDP <=> ADP + GTP (R00330, EC 2.7.4.6). Catalysed by nucleoside-diphosphate kinase: ndk.

[Reaction sequence 9 (genes listed for only part of it)]
(1) UMP <=> UDP. ATP + UMP <=> ADP + UDP (R00158, EC 2.7.4.22). Catalysed by uridylate kinase: pyrH (ACR2R6_22570).
(2) UDP <=> UTP. ATP + UDP <=> ADP + UTP (R00156, EC 2.7.4.6). Catalysed by nucleoside-diphosphate kinase: ndk.
(3) UTP <=> CTP. Reaction R00571 or R00573.
(4) CTP <=> CDP. ATP + CDP <=> ADP + CTP (R00570, EC 2.7.4.6). Catalysed by nucleoside-diphosphate kinase: ndk.

[Reaction sequence 10 (genes listed for only part of it)]
(1) Glycine + Lipoylprotein <=> [Protein]-S8-aminomethyldihydrolipoyllysine + CO2. Reaction R03425.
(2) [Protein]-S8-aminomethyldihydrolipoyllysine + Tetrahydrofolate <=> Dihydrolipoylprotein + 5,10-Methylenetetrahydrofolate + Ammonia (R04125, EC 2.1.2.10). Catalysed by glycine cleavage system T protein (aminomethyltransferase): gcvT (ACR2R6_16395).
(3) Dihydrolipoylprotein <=> Lipoylprotein. Dihydrolipoylprotein + NAD+ <=> Lipoylprotein + NADH + H+ (R03815, EC 1.8.1.4). Catalysed by dihydrolipoyl dehydrogenase: lpdA.
(4) From the substrate of step 2: Glycine + Tetrahydrofolate <=> Ammonia + 5,10-Methylenetetrahydrofolate. Glycine + Tetrahydrofolate + NAD+ <=> 5,10-Methylenetetrahydrofolate + Ammonia + CO2 + NADH + H+ (R01221, EC 1.4.1.27). Catalysed by dihydrolipoyl dehydrogenase: lpdA; glycine cleavage system T protein (aminomethyltransferase): gcvT.

[Reaction sequence 11 (genes listed for only part of it)]
(1) L-Methionine <=> S-Adenosyl-L-methionine. Orthophosphate + Diphosphate + S-Adenosyl-L-methionine <=> ATP + L-Methionine + H2O (R00177, EC 2.5.1.6). Catalysed by S-adenosylmethionine synthetase: metK (ACR2R6_18605).
(2) S-Adenosyl-L-methionine <=> S-Adenosyl-L-homocysteine. Reaction R04858.
(3) S-Adenosyl-L-homocysteine <=> L-Homocysteine. S-Adenosyl-L-homocysteine + H2O <=> Adenosine + L-Homocysteine (R00192, EC 3.13.2.1). Catalysed by adenosylhomocysteinase: ahcY (ACR2R6_18600).
(4) L-Serine + L-Homocysteine <=> L-Cystathionine. Reaction R01290.

[Reaction sequence 12 (genes listed for only part of it)]
(1) beta-D-Glucose 6-phosphate <=> D-Glucono-1,5-lactone 6-phosphate. beta-D-Glucose 6-phosphate + NADP+ <=> D-Glucono-1,5-lactone 6-phosphate + NADPH + H+ (R02736, EC 1.1.1.363, 1.1.1.49). Catalysed by glucose-6-phosphate 1-dehydrogenase: zwf (ACR2R6_20275).
(2) D-Glucono-1,5-lactone 6-phosphate <=> 6-Phospho-D-gluconate. Reaction R02035.
(3) 6-Phospho-D-gluconate <=> 2-Dehydro-3-deoxy-6-phospho-D-gluconate. 6-Phospho-D-gluconate <=> 2-Dehydro-3-deoxy-6-phospho-D-gluconate + H2O (R02036, EC 4.2.1.12). Catalysed by phosphogluconate dehydratase: edd (ACR2R6_20270).
(4) 2-Dehydro-3-deoxy-6-phospho-D-gluconate <=> D-Glyceraldehyde 3-phosphate + Pyruvate. Reaction R05605.

[Further reactions]
- Acetyl-[acyl-carrier protein] + Malonyl-[acyl-carrier protein] <=> Acetoacetyl-[acp]. Acetyl-[acyl-carrier protein] + Malonyl-[acyl-carrier protein] <=> Acetoacetyl-[acp] + CO2 + Acyl-carrier protein (R04355, EC 2.3.1.179, 2.3.1.41). Catalysed by 3-oxoacyl-[acyl-carrier-protein] synthase I: fabB (ACR2R6_18840); 3-oxoacyl-[acyl-carrier-protein] synthase II: fabF (ACR2R6_00110).
- (3R)-3-Hydroxybutanoyl-[acyl-carrier protein] <=> But-2-enoyl-[acyl-carrier protein]. (3R)-3-Hydroxybutanoyl-[acyl-carrier protein] <=> But-2-enoyl-[acyl-carrier protein] + H2O (R04428, EC 4.2.1.59). Catalysed by 3-hydroxyacyl-[acyl-carrier protein] dehydratase / trans-2-decenoyl-[acyl-carrier protein] isomerase: fabA (ACR2R6_18835).
- Butyryl-[acp] + Malonyl-[acyl-carrier protein] <=> 3-Oxohexanoyl-[acp]. Butyryl-[acp] + Malonyl-[acyl-carrier protein] <=> 3-Oxohexanoyl-[acp] + CO2 + Acyl-carrier protein (R04952, EC 2.3.1.179, 2.3.1.41). Catalysed by 3-oxoacyl-[acyl-carrier-protein] synthase I: fabB; 3-oxoacyl-[acyl-carrier-protein] synthase II: fabF.
- (3R)-3-Hydroxyhexanoyl-[acyl-carrier protein] <=> trans-Hex-2-enoyl-[acp]. (3R)-3-Hydroxyhexanoyl-[acyl-carrier protein] <=> trans-Hex-2-enoyl-[acp] + H2O (R04954, EC 4.2.1.59). Catalysed by 3-hydroxyacyl-[acyl-carrier protein] dehydratase / trans-2-decenoyl-[acyl-carrier protein] isomerase: fabA.
- Hexanoyl-[acp] + Malonyl-[acyl-carrier protein] <=> 3-Oxooctanoyl-[acp]. Hexanoyl-[acp] + Malonyl-[acyl-carrier protein] <=> 3-Oxooctanoyl-[acp] + CO2 + Acyl-carrier protein (R04957, EC 2.3.1.179, 2.3.1.41). Catalysed by 3-oxoacyl-[acyl-carrier-protein] synthase I: fabB; 3-oxoacyl-[acyl-carrier-protein] synthase II: fabF.
- (3R)-3-Hydroxyoctanoyl-[acyl-carrier protein] <=> trans-Oct-2-enoyl-[acp]. (3R)-3-Hydroxyoctanoyl-[acyl-carrier protein] <=> trans-Oct-2-enoyl-[acp] + H2O (R04537, EC 4.2.1.59). Catalysed by 3-hydroxyacyl-[acyl-carrier protein] dehydratase / trans-2-decenoyl-[acyl-carrier protein] isomerase: fabA.
- Octanoyl-[acp] + Malonyl-[acyl-carrier protein] <=> 3-Oxodecanoyl-[acp]. Octanoyl-[acp] + Malonyl-[acyl-carrier protein] <=> 3-Oxodecanoyl-[acp] + CO2 + Acyl-carrier protein (R04960, EC 2.3.1.179, 2.3.1.41). Catalysed by 3-oxoacyl-[acyl-carrier-protein] synthase I: fabB; 3-oxoacyl-[acyl-carrier-protein] synthase II: fabF.
- (3R)-3-Hydroxydecanoyl-[acyl-carrier protein] <=> trans-Dec-2-enoyl-[acp]. (3R)-3-Hydroxydecanoyl-[acyl-carrier protein] <=> trans-Dec-2-enoyl-[acp] + H2O (R04535, EC 4.2.1.59). Catalysed by 3-hydroxyacyl-[acyl-carrier protein] dehydratase / trans-2-decenoyl-[acyl-carrier protein] isomerase: fabA.
- Decanoyl-[acp] + Malonyl-[acyl-carrier protein] <=> 3-Oxododecanoyl-[acp]. Decanoyl-[acp] + Malonyl-[acyl-carrier protein] <=> 3-Oxododecanoyl-[acp] + CO2 + Acyl-carrier protein (R04963, EC 2.3.1.179, 2.3.1.41). Catalysed by 3-oxoacyl-[acyl-carrier-protein] synthase I: fabB; 3-oxoacyl-[acyl-carrier-protein] synthase II: fabF.
- (3R)-3-Hydroxydodecanoyl-[acyl-carrier protein] <=> trans-Dodec-2-enoyl-[acp]. (3R)-3-Hydroxydodecanoyl-[acyl-carrier protein] <=> trans-Dodec-2-enoyl-[acp] + H2O (R04965, EC 4.2.1.59). Catalysed by 3-hydroxyacyl-[acyl-carrier protein] dehydratase / trans-2-decenoyl-[acyl-carrier protein] isomerase: fabA.
- Dodecanoyl-[acyl-carrier protein] + Malonyl-[acyl-carrier protein] <=> 3-Oxotetradecanoyl-[acp]. Dodecanoyl-[acyl-carrier protein] + Malonyl-[acyl-carrier protein] <=> 3-Oxotetradecanoyl-[acp] + CO2 + Acyl-carrier protein (R04726, EC 2.3.1.179, 2.3.1.41). Catalysed by 3-oxoacyl-[acyl-carrier-protein] synthase I: fabB; 3-oxoacyl-[acyl-carrier-protein] synthase II: fabF.
- (3R)-3-Hydroxytetradecanoyl-[acyl-carrier protein] <=> trans-Tetradec-2-enoyl-[acp]. (3R)-3-Hydroxytetradecanoyl-[acyl-carrier protein] <=> trans-Tetradec-2-enoyl-[acp] + H2O (R04568, EC 4.2.1.59). Catalysed by 3-hydroxyacyl-[acyl-carrier protein] dehydratase / trans-2-decenoyl-[acyl-carrier protein] isomerase: fabA.
- Tetradecanoyl-[acp] + Malonyl-[acyl-carrier protein] <=> 3-Oxohexadecanoyl-[acp]. Tetradecanoyl-[acp] + Malonyl-[acyl-carrier protein] <=> 3-Oxohexadecanoyl-[acp] + CO2 + Acyl-carrier protein (R04968, EC 2.3.1.179, 2.3.1.41). Catalysed by 3-oxoacyl-[acyl-carrier-protein] synthase I: fabB; 3-oxoacyl-[acyl-carrier-protein] synthase II: fabF.
- (3R)-3-Hydroxypalmitoyl-[acyl-carrier protein] <=> trans-Hexadec-2-enoyl-[acp]. (3R)-3-Hydroxypalmitoyl-[acyl-carrier protein] <=> trans-Hexadec-2-enoyl-[acp] + H2O (R04544, EC 4.2.1.59). Catalysed by 3-hydroxyacyl-[acyl-carrier protein] dehydratase / trans-2-decenoyl-[acyl-carrier protein] isomerase: fabA.
- Acetyl-CoA <=> Malonyl-CoA. ATP + Acetyl-CoA + HCO3- <=> ADP + Orthophosphate + Malonyl-CoA (R00742, EC 6.4.1.2). Catalysed by acetyl-CoA carboxylase, biotin carboxylase subunit: accC (ACR2R6_01010).
- Succinate <=> Succinyl-CoA. ATP + Succinate + CoA <=> ADP + Orthophosphate + Succinyl-CoA (R00405, EC 6.2.1.5). Catalysed by succinyl-CoA synthetase alpha subunit: sucD (ACR2R6_16575).
- S-Adenosyl-L-methionine <=> S-Adenosylmethioninamine. S-Adenosyl-L-methionine + H+ <=> S-Adenosylmethioninamine + CO2 (R00178, EC 4.1.1.50). Catalysed by S-adenosylmethionine decarboxylase: speD (ACR2R6_16360).
- 5-Phospho-alpha-D-ribose 1-diphosphate + L-Glutamine <=> 5-Phosphoribosylamine. 5-Phosphoribosylamine + Diphosphate + L-Glutamate <=> L-Glutamine + 5-Phospho-alpha-D-ribose 1-diphosphate + H2O (R01072, EC 2.4.2.14). Catalysed by amidophosphoribosyltransferase: purF (ACR2R6_05945).
- 5'-Phosphoribosyl-N-formylglycinamide <=> 2-(Formamido)-N1-(5'-phosphoribosyl)acetamidine. ATP + 5'-Phosphoribosyl-N-formylglycinamide + L-Glutamine + H2O <=> ADP + Orthophosphate + 2-(Formamido)-N1-(5'-phosphoribosyl)acetamidine + L-Glutamate (R04463, EC 6.3.5.3). Catalysed by phosphoribosylformylglycinamidine synthase: purL (ACR2R6_07790).
- 2-(Formamido)-N1-(5'-phosphoribosyl)acetamidine <=> Aminoimidazole ribotide. ATP + 2-(Formamido)-N1-(5'-phosphoribosyl)acetamidine <=> ADP + Orthophosphate + Aminoimidazole ribotide (R04208, EC 6.3.3.1). Catalysed by phosphoribosylformylglycinamidine cyclo-ligase: purM (ACR2R6_11855).
- Pyruvate <=> (S)-2-Acetolactate. (S)-2-Acetolactate + CO2 <=> 2 Pyruvate (R00226, EC 2.2.1.6). Catalysed by acetolactate synthase I/III small subunit: ilvN.
- 2-Oxobutanoate <=> (S)-2-Aceto-2-hydroxybutanoate. Pyruvate + 2-Oxobutanoate <=> (S)-2-Aceto-2-hydroxybutanoate + CO2 (R08648, EC 2.2.1.6). Catalysed by acetolactate synthase I/III small subunit: ilvN.
- Phosphoenolpyruvate <=> Pyruvate. ATP + Pyruvate <=> ADP + Phosphoenolpyruvate (R00200, EC 2.7.1.40). Catalysed by pyruvate kinase: pyk (ACR2R6_21170).
- 5-(5-Phospho-D-ribosylaminoformimino)-1-(5-phosphoribosyl)-imidazole-4-carboxamide <=> N-(5'-Phospho-D-1'-ribulosylformimino)-5-amino-1-(5''-phospho-D-ribosyl)-4-imidazolecarboxamide (R04640, EC 5.3.1.16). Catalysed by phosphoribosylformimino-5-aminoimidazole carboxamide ribotide isomerase: hisA (ACR2R6_21435).
- L-Serine <=> Hydroxypyruvate. L-Serine + Glyoxylate <=> Hydroxypyruvate + Glycine (R00588, EC 2.6.1.45). Catalysed by alanine-glyoxylate transaminase / serine-glyoxylate transaminase / serine-pyruvate transaminase: ACR2R6_05305.
- UDP-3-O-(3-hydroxytetradecanoyl)-N-acetylglucosamine <=> UDP-3-O-(3-hydroxytetradecanoyl)-D-glucosamine. UDP-3-O-(3-hydroxytetradecanoyl)-N-acetylglucosamine + H2O <=> UDP-3-O-(3-hydroxytetradecanoyl)-D-glucosamine + Acetate (R04587, EC 3.5.1.108). Catalysed by UDP-3-O-[3-hydroxymyristoyl] N-acetylglucosamine deacetylase: lpxC (ACR2R6_21635).
- beta-D-Glucose 6-phosphate <=> D-Glucono-1,5-lactone 6-phosphate. beta-D-Glucose 6-phosphate + NAD+ <=> D-Glucono-1,5-lactone 6-phosphate + NADH + H+ (R10907, EC 1.1.1.363). Catalysed by glucose-6-phosphate 1-dehydrogenase: zwf.
- L-Glutamate <=> L-Glutamyl-tRNA(Glu). tRNA(Glu) + L-Glutamate + ATP <=> L-Glutamyl-tRNA(Glu) + Diphosphate + AMP (R05578, EC 6.1.1.17). Catalysed by glutamyl-tRNA synthetase: gltX (ACR2R6_10770).
- L-Glutamyl-tRNA(Glu) <=> (S)-4-Amino-5-oxopentanoate. L-Glutamyl-tRNA(Glu) + NADPH + H+ <=> (S)-4-Amino-5-oxopentanoate + tRNA(Glu) + NADP+ (R04109, EC 1.2.1.70). Catalysed by glutamyl-tRNA reductase: hemA (ACR2R6_16895).
- Coproporphyrinogen III <=> Protoporphyrinogen IX. Coproporphyrinogen III + Oxygen <=> Protoporphyrinogen IX + 2 CO2 + 2 H2O (R03220, EC 1.3.3.3). Catalysed by coproporphyrinogen III oxidase: hemF (ACR2R6_21485).
- Glyoxylate + L-Glutamate <=> 2-Oxoglutarate + Glycine. Glycine + 2-Oxoglutarate <=> Glyoxylate + L-Glutamate (R00372, EC 2.6.1.44). Catalysed by alanine-glyoxylate transaminase / serine-glyoxylate transaminase / serine-pyruvate transaminase: ACR2R6_05305.
- Glyoxylate <=> Glycine. L-Alanine + Glyoxylate <=> Pyruvate + Glycine (R00369, EC 2.6.1.44). Catalysed by alanine-glyoxylate transaminase / serine-glyoxylate transaminase / serine-pyruvate transaminase: ACR2R6_05305.

The pathway described above: Metabolic pathways - Methylocaldum gracile subsp. desertum
KEGG pathway mgrd01100
Class: Pathway map
